AGORA2 Escherichia coli TA280: Urea cycle
Organism: Escherichia coli TA280
7 reactions and 9 genes.

- Acetyl-CoA + L-glutamate => N-acetyl-L-glutamate(2-) + Coenzyme A + proton in the cytosol. N-acetylglutamate synthase (EC 2.3.1.1), encoded by 656444.3.3929_1.peg.
- N(2)-acetyl-L-ornithine + Water <=> Acetate + Ornithine in the cytosol. Acetylornithine deacetylase, reversible (EC 3.5.1.14, 3.5.1.16), encoded by 656444.3.2040_14.peg or 656444.3.2658_10.peg or 656444.3.3769_14.peg or 656444.3.4620_8.peg.
- Carbamoyl phosphate + Ornithine <=> L-citrulline + proton + hydrogenphosphate in the cytosol. ornithine carbamoyltransferase (EC 2.1.3.3), encoded by 656444.3.153_21.peg.
- proton + Ornithine => Carbon dioxide + Putrescine in the cytosol. Ornithine Decarboxylase (EC 4.1.1.17), encoded by ECNG_RS19310.
- S-Adenosylmethioninamine + Putrescine => 5-Methylthioadenosine + proton + Spermidine in the cytosol. Spermidine Synthase (EC 2.5.1.16), encoded by ECNG_RS02135.
- 2-acetamido-5-oxopentanoate + Nicotinamide adenine dinucleotide phosphate + hydrogenphosphate <=> N-acetyl-L-gamma-glutamyl phosphate(3-) + proton + Nicotinamide adenine dinucleotide phosphate - reduced in the cytosol. N-acetyl-g-glutamyl-phosphate reductase (EC 1.2.1.38), encoded by 656444.3.5350_5.peg.
- L-Glutamate 5-semialdehyde => 1-Pyrroline-5-carboxylate + Water + proton in the cytosol. L-Glutamate 5-Semialdehyde Dehydratase (Spontaneous), no gene assigned.

Genes: 656444.3.3929_1.peg, 656444.3.2040_14.peg, 656444.3.2658_10.peg, 656444.3.3769_14.peg, 656444.3.4620_8.peg, 656444.3.5350_5.peg, 656444.3.153_21.peg, ECNG_RS19310, ECNG_RS02135